KBase model GCF_001886815.1: Peptidoglycan biosynthesis
Organism: Caldithrix abyssi DSM 13497
7 reactions and 4 genes.
The model file names no subsystems; reactions are grouped by the subsystem or pathway that their identifiers have in BiGG, VMH, KEGG or MetaCyc, so a group may be only a fragment of its pathway.

reaction | equation | compartment | EC | gene rule | PMID
rxn03901_c0: Undecaprenyl-diphosphate phosphohydrolase | H2O + Bactoprenyl diphosphate → Phosphate + 2 H+ + Undecaprenylphosphate | cytosol | 3.6.1.27 | Cabys_RS00880 | -
rxn03903_c0: UDPMurAc(oyl-L-Ala-D-gamma-Glu-L-Lys-D-Ala-D-Ala):undecaprenyl-phosphate phospho-N-acetylmuramoyl-pentapeptide-transferase | Undecaprenylphosphate + UDPMurAc(oyl-L-Ala-D-gamma-Glu-L-Lys-D-Ala-D-Ala) ⇌ UMP + MurAc(oyl-L-Ala-D-gamma-Glu-L-Lys-D-Ala-D-Ala)-diphospho- undecaprenol | cytosol | 2.7.8.13 | Cabys_RS05460 | -
rxn03904_c0: UDP-N-acetylmuramoyl-L-alanyl-gamma-D-glutamyl-meso-2,6-diaminopimeloyl-D-alanyl-D-alanine:undecaprenyl-phosphate phospho-N-acetylmuramoyl-pentapeptide-transferase | Undecaprenylphosphate + UDP-N-acetylmuramoyl-L-alanyl-D-glutamyl-6-carboxy-L-lysyl-D-alanyl- D-alanine ⇌ UMP + Undecaprenyl-diphospho-N-acetylmuramoyl-L-alanyl-D-glutamyl-meso-2-6-diaminopimeloyl-D-alanyl-D-alanine | cytosol | 2.7.8.13 | Cabys_RS05460 | -
rxn03408_c0: UDP-N-acetyl-D-glucosamine:undecaprenyl-diphospho-N-acetylmuramoyl-L-alanyl-gamma-D-glutamyl-meso-2,6-diaminopimeloyl-D-alanyl-D-alanine 4-beta-N-acetylglucosaminlytransferase | UDP-N-acetylglucosamine + Undecaprenyl-diphospho-N-acetylmuramoyl-L-alanyl-D-glutamyl-meso-2-6-diaminopimeloyl-D-alanyl-D-alanine ⇌ UDP + Undecaprenyl-diphospho-N-acetylmuramoyl--N-acetylglucosamine-L-ala-D-glu-meso-2-6-diaminopimeloyl-D-ala-D-ala | cytosol | 2.4.1.227 | Cabys_RS05475 | -
rxn03409_c0: Undecaprenyl-diphospho-N-acetylmuramoyl-(N-acetylglucosamine)- | ATP + NH3 + Undecaprenyl-diphospho-N-acetylmuramoyl--N-acetylglucosamine-L-ala-D-glu-meso-2-6-diaminopimeloyl-D-ala-D-ala → ADP + Phosphate + H+ + Undecaprenyl-diphospho-N-acetylmuramoyl-(N-acetylglucosamine)-L-alanyl-D-glutaminyl-meso-2,6-diaminopimeloyl-D-alanyl-D-alanine | cytosol | 6.3.1.2 | Cabys_RS09705 | -
rxn03933_c0: UDP-N-acetyl-D-glucosamine:N-acetyl-alpha-D-muramyl(oyl-L-Ala-gamma-D-Glu-L-Lys-D-Ala-D-Ala)-diphosphoundecaprenol 4-beta-N-acetylglucosaminlytransferase | UDP-N-acetylglucosamine + MurAc(oyl-L-Ala-D-gamma-Glu-L-Lys-D-Ala-D-Ala)-diphospho- undecaprenol ⇌ UDP + Undecaprenyl-diphospho-N-acetylmuramoyl-(N-acetylglucosamine)-L-alanyl-gamma-D-glutamyl-L-lysyl-D-alanyl-D-alanine | cytosol | 2.4.1.227 | Cabys_RS05475 | -
rxn03407_c0: Undecaprenyl-diphospho-N-acetylmuramoyl-(N-acetylglucosamine)-L-alanyl-gamma-D-glutamyl-L-lysyl-D-alanyl-D-alanine:ammonia ligase (ADP-forming) | ATP + NH3 + Undecaprenyl-diphospho-N-acetylmuramoyl-(N-acetylglucosamine)-L-alanyl-gamma-D-glutamyl-L-lysyl-D-alanyl-D-alanine → ADP + Phosphate + H+ + Undecaprenyl-diphospho-N-acetylmuramoyl-(N-acetylglucosamine)-L-alanyl-D-isoglutaminyl-L-lysyl-D-alanyl-D-alanine | cytosol | 6.3.5.- | Cabys_RS09705 | -